# Pyruvate metabolism - Vibrio parahaemolyticus RIMD 2210633
KEGG pathway vpa00620
Organism: Vibrio parahaemolyticus RIMD 2210633 (Prokaryotes > Bacteria > other Gammaproteobacteria > Vibrio)
Genes are placed on KEGG's reference pathway by orthology. The organism may not use every step.
Class: Metabolism > Carbohydrate metabolism

Pyruvate oxidation, pyruvate => acetyl-CoA (module M00307, complete in this genome):
1. Pyruvate + Thiamin diphosphate => 2-(alpha-Hydroxyethyl)thiamine diphosphate. Pyruvate + Thiamin diphosphate <=> 2-(alpha-Hydroxyethyl)thiamine diphosphate + CO2 (R00014, EC 1.2.4.1). Catalysed by pyruvate dehydrogenase E1 component: VP2519.
2. 2-(alpha-Hydroxyethyl)thiamine diphosphate + Enzyme N6-(lipoyl)lysine <=> [Dihydrolipoyllysine-residue acetyltransferase] S-acetyldihydrolipoyllysine + Thiamin diphosphate (R03270, EC 1.2.4.1). Catalysed by pyruvate dehydrogenase E1 component: VP2519.
3. [Dihydrolipoyllysine-residue acetyltransferase] S-acetyldihydrolipoyllysine <=> Acetyl-CoA + Enzyme N6-(dihydrolipoyl)lysine. Acetyl-CoA + Enzyme N6-(dihydrolipoyl)lysine <=> CoA + [Dihydrolipoyllysine-residue acetyltransferase] S-acetyldihydrolipoyllysine (R02569, EC 2.3.1.12). Catalysed by pyruvate dehydrogenase E2 component (dihydrolipoyllysine-residue acetyltransferase): VP2518.
- Alternative to steps 1-3: Pyruvate => Acetyl-CoA. Pyruvate + CoA + NAD+ <=> Acetyl-CoA + CO2 + NADH + H+ (R00209, EC 1.2.1.104). Catalysed by pyruvate dehydrogenase E1 component: VP2519; dihydrolipoyl dehydrogenase: VP2517; pyruvate dehydrogenase E2 component (dihydrolipoyllysine-residue acetyltransferase): VP2518.
4. Enzyme N6-(dihydrolipoyl)lysine <=> Enzyme N6-(lipoyl)lysine. Enzyme N6-(dihydrolipoyl)lysine + NAD+ <=> Enzyme N6-(lipoyl)lysine + NADH + H+ (R07618, EC 1.8.1.4). Catalysed by dihydrolipoyl dehydrogenase: VP2517.

Phosphate acetyltransferase-acetate kinase pathway, acetyl-CoA => acetate (module M00579, complete in this genome):
1. Acetyl-CoA <=> Acetyl phosphate. Acetyl-CoA + Orthophosphate <=> CoA + Acetyl phosphate (R00230, EC 2.3.1.8). Catalysed by phosphate acetyltransferase: VP2083.
2. Acetyl phosphate <=> Acetate. ATP + Acetate <=> ADP + Acetyl phosphate (R00315, EC 2.7.2.1). Catalysed by acetate kinase: VP2082, VPA0611.

CAM (Crassulacean acid metabolism), dark (module M00168, complete in this genome):
1. Phosphoenolpyruvate + CO2 => Oxaloacetate. Orthophosphate + Oxaloacetate <=> H2O + Phosphoenolpyruvate + CO2 (R00345, EC 4.1.1.31). Catalysed by phosphoenolpyruvate carboxylase: VP2761.
2. Oxaloacetate <=> (S)-Malate. (S)-Malate + NAD+ <=> Oxaloacetate + NADH + H+ (R00342, EC 1.1.1.37). Catalysed by malate dehydrogenase: VP0325.

Further reactions:
- (S)-Malate <=> Pyruvate + CO2. (S)-Malate + NADP+ <=> Pyruvate + CO2 + NADPH + H+ (R00216, EC 1.1.1.40). Catalysed by malate dehydrogenase (oxaloacetate-decarboxylating)(NADP+): VP2767.
- Pyruvate <=> Phosphoenolpyruvate. ATP + Pyruvate + H2O <=> AMP + Phosphoenolpyruvate + Orthophosphate (R00199, EC 2.7.9.2). Catalysed by pyruvate, water dikinase: VPA0372.
- Phosphoenolpyruvate => Pyruvate. ATP + Pyruvate <=> ADP + Phosphoenolpyruvate (R00200, EC 2.7.1.40). Catalysed by pyruvate kinase: VP0356, VP2039, VPA0823.
- Acetyl phosphate => Acetate. Acetyl phosphate + H2O <=> Acetate + Orthophosphate (R00317, EC 3.6.1.7). Catalysed by acylphosphatase: VP1627.
- Acetyl-CoA + Formate <=> Pyruvate. Acetyl-CoA + Formate <=> CoA + Pyruvate (R00212, EC 2.3.1.54). Catalysed by formate C-acetyltransferase: VP0994.
- Acetate <=> Acetyl adenylate. ATP + Acetate <=> Diphosphate + Acetyl adenylate (R00316, EC 6.2.1.1). Catalysed by acetyl-CoA synthetase: VP2878.
- Acetyl adenylate <=> Acetyl-CoA. Acetyl adenylate + CoA <=> AMP + Acetyl-CoA (R00236, EC 6.2.1.1). Catalysed by acetyl-CoA synthetase: VP2878.
- Acetyl-CoA => Acetoacetyl-CoA. 2 Acetyl-CoA <=> CoA + Acetoacetyl-CoA (R00238, EC 2.3.1.9). Catalysed by acetyl-CoA C-acetyltransferase: VPA0620, VPA1123, VPA1204.
- Acetyl-CoA => (S)-Malate. (S)-Malate + CoA <=> Acetyl-CoA + H2O + Glyoxylate (R00472, EC 2.3.3.9). Catalysed by malate synthase: VP0583.
- (S)-Malate <=> Pyruvate. (S)-Malate + NAD+ <=> Pyruvate + CO2 + NADH + H+ (R00214, EC 1.1.1.38). Catalysed by malate dehydrogenase (oxaloacetate-decarboxylating): VP1258.
- Acetyl-CoA => Malonyl-CoA. ATP + Acetyl-CoA + HCO3- <=> ADP + Orthophosphate + Malonyl-CoA (R00742, EC 6.4.1.2). Catalysed by acetyl-CoA carboxylase, biotin carboxylase subunit: VP2881; acetyl-CoA carboxylase carboxyl transferase subunit alpha: VP2302; acetyl-CoA carboxylase carboxyl transferase subunit beta: VP2189, VPA0795; acetyl-CoA carboxylase biotin carboxyl carrier protein: VP2880.
- Acetyl-CoA => alpha-Isopropylmalate. alpha-Isopropylmalate + CoA <=> Acetyl-CoA + 3-Methyl-2-oxobutanoic acid + H2O (R01213, EC 2.3.3.13). Catalysed by 2-isopropylmalate synthase: VP0346.
- Pyruvate <=> (R)-Lactate. (R)-Lactate + Quinone <=> Pyruvate + Hydroquinone (R11591, EC 1.1.5.12). Catalysed by D-lactate dehydrogenase (quinone): VPA1005.
- (R)-Lactate <=> Pyruvate. (R)-Lactate + NAD+ <=> Pyruvate + NADH + H+ (R00704, EC 1.1.1.28). Catalysed by D-lactate dehydrogenase (quinone): VPA1005; D-lactate dehydrogenase: VPA0144.
- Oxaloacetate <=> Phosphoenolpyruvate. ATP + Oxaloacetate <=> ADP + Phosphoenolpyruvate + CO2 (R00341, EC 4.1.1.49). Catalysed by phosphoenolpyruvate carboxykinase (ATP): VP0129.
- Phosphoenolpyruvate => Pyruvate. Nucleoside triphosphate + Pyruvate <=> NDP + Phosphoenolpyruvate (R02320, EC 2.7.1.40). Catalysed by pyruvate kinase: VP0356, VP2039, VPA0823.
- Oxaloacetate => Pyruvate. Oxaloacetate + 2 Sodium cation <=> Pyruvate + CO2 + 2 Sodium cation (R12212, EC 7.2.4.2). Catalysed by oxaloacetate decarboxylase (Na+ extruding) subunit alpha: VP2544; oxaloacetate decarboxylase (Na+ extruding) subunit gamma: VP2545; carboxybiotin decarboxylase: VP2543.
- (S)-Malate <=> Fumarate. (S)-Malate <=> Fumarate + H2O (R01082, EC 4.2.1.2). Catalysed by fumarate hydratase, class I: VP1873; fumarate hydratase, class II: VP2873; fumarate hydratase E: VPA0503.
- Fumarate => Succinate. Quinone + Succinate <=> Hydroquinone + Fumarate (R02164, EC 1.3.5.1). Catalysed by succinate dehydrogenase flavoprotein subunit: VP2840; succinate dehydrogenase iron-sulfur subunit: VP2841; succinate dehydrogenase subunit C: VP2842; succinate dehydrogenase subunit D: VP2843.
- (S)-Lactate => Pyruvate. (S)-Lactate + 2 Ferricytochrome c <=> Pyruvate + 2 Ferrocytochrome c + 2 H+ (R00196, EC 1.1.2.3). Catalysed by L-lactate dehydrogenase (cytochrome): VPA1499.
- (S)-Lactate <=> Pyruvate. (S)-Lactate + NAD+ <=> Pyruvate + NADH + H+ (R00703, EC 1.1.1.27). Catalysed by L-lactate dehydrogenase: VPA0147.
- Acetaldehyde <=> Acetyl-CoA. Acetaldehyde + CoA + NAD+ <=> Acetyl-CoA + NADH + H+ (R00228, EC 1.2.1.10). Catalysed by acetaldehyde dehydrogenase / alcohol dehydrogenase: VP2121.
- Acetaldehyde <=> Acetate. Acetaldehyde + NAD+ + H2O <=> Acetate + NADH + H+ (R00710, EC 1.2.1.3). Catalysed by aldehyde dehydrogenase (NAD+): VP1776.
- Acetaldehyde <=> Acetate. Acetaldehyde + NADP+ + H2O <=> Acetate + NADPH + H+ (R00711, EC 1.2.1.-). Catalysed by aldehyde dehydrogenase: VP1703.
- Ethanol <=> Acetaldehyde. Ethanol + NAD+ <=> Acetaldehyde + NADH + H+ (R00754, EC 1.1.1.1). Catalysed by S-(hydroxymethyl)glutathione dehydrogenase / alcohol dehydrogenase: VPA0071; acetaldehyde dehydrogenase / alcohol dehydrogenase: VP2121; alcohol dehydrogenase: VPA0566.
- (R)-S-Lactoylglutathione => (R)-Lactate. (R)-S-Lactoylglutathione + H2O <=> Glutathione + (R)-Lactate (R01736, EC 3.1.2.6). Catalysed by hydroxyacylglutathione hydrolase: VP1914, VP2295.
- (R)-S-Lactoylglutathione <=> Methylglyoxal. (R)-S-Lactoylglutathione <=> Glutathione + Methylglyoxal (R02530, EC 4.4.1.5). Catalysed by lactoylglutathione lyase: VP2109, VP2166, VPA0302, VPA0774.

Modules complete in this genome:
- Phosphate acetyltransferase-acetate kinase pathway, acetyl-CoA => acetate (M00579)
- CAM (Crassulacean acid metabolism), dark (M00168)
- Pyruvate oxidation, pyruvate => acetyl-CoA (M00307)
